One subsystem of AGORA2 Escherichia coli EC1734, a genome-scale metabolic model of Escherichia coli EC1734, version 2.01: 28 reactions and 18 genes.

- 2-Octaprenyl-3-methyl-6-methoxy-1,4-benzoquinone + NADPH + O2 => H2O + NADP+ + 2-Octaprenyl-3-methyl-5-hydroxy-6-methoxy-1,4-benzoquinone in the cytosol. oxidoreductase (EC 1.14.13.-), encoded by 1005536.3.1987_16.peg.
- S-Adenosyl-L-methionine + 2-Octaprenyl-3-methyl-5-hydroxy-6-methoxy-1,4-benzoquinone <=> S-Adenosyl-L-homocysteine + Ubiquinone-8 in the cytosol. 3-demethylubiquinone-9 3-o-methyltransferase (EC 2.1.1.64), encoded by 1005536.3.3109_11.peg or 1005536.3.3109_11.peg.
- S-Adenosyl-L-homocysteine + Menaquinol 7 + NADP+ => 2-Demethylmenaquinone 7 + S-Adenosyl-L-methionine + NADPH in the cytosol. S-adenosylmethione,2-demthylmenaquinone methyltransferase (menaquinone 7), no gene assigned.
- 2-Demethylmenaquinone 7 + CO2 + NADH + Diphosphate => 1,4-Dihydroxy-2-naphthoate + all-trans-Heptaprenyl diphosphate + NAD+ in the cytosol. 1,4-dihydroxy-2-naphthoate polyprenyltransferase (EC 2.5.1.74), no gene assigned.
- 1,4-Dihydroxy-2-naphthoate + Phytyl diphosphate <=> CO2 + Demethylphylloquinone + H+ + Diphosphate in the cytosol. 1,4-dihydroxy-2-naphthoate octaprenyltransferase (EC 2.5.1.74), encoded by WP_001308187.1.
- 1,4-Dihydroxy-2-naphthoate + all-trans-Octaprenyl diphosphate => 2-Demethylmenaquinone 8 + CO2 + H+ + Diphosphate in the cytosol. 1,4-dihydroxy-2-naphthoate octaprenyltransferase, encoded by 1005536.3.5132.peg.
- 2-Demethylmenaquinone 8 + S-Adenosyl-L-methionine <=> S-Adenosyl-L-homocysteine + H+ + Menaquinone 8 in the cytosol. S-adenosylmethione:2-demthylmenaquinone methyltransferase (menaquinone 8), encoded by 1005536.3.5026.peg.
- 1,4-Dihydroxy-2-naphthoate + H+ + all-trans-Octaprenyl diphosphate => 2-Demethylmenaquinol 8 + CO2 + Diphosphate in the cytosol. 1,4-dihydroxy-2-naphthoate octaprenyltransferase (EC 2.5.1.74), encoded by WP_001308187.1.
- 2-Demethylmenaquinol 8 + S-Adenosyl-L-methionine => S-Adenosyl-L-homocysteine + H+ + Menaquinol 8 in the cytosol. S-adenosylmethione:2-demthylmenaquinole methyltransferase (menaquinone 8) (EC 2.1.1.163), no gene assigned.
- 2-Octaprenyl-3-methyl-5-hydroxy-6-methoxy-1,4-benzoquinol + S-Adenosyl-L-methionine => S-Adenosyl-L-homocysteine + H+ + Ubiquinol-8 in the cytosol. 3-Dimethylubiquinonol 3-methyltransferase (EC 2.1.1.64), no gene assigned.
- 2-Octaprenyl-6-hydroxyphenol + S-Adenosyl-L-methionine => 2-Octaprenyl-6-methoxyphenol + S-Adenosyl-L-homocysteine + H+ in the cytosol. 2-octaprenyl-6-hydroxyphenol methylase (EC 2.1.1.222, 2.1.1.64), encoded by 1005536.3.3109_11.peg or 1005536.3.3109_11.peg.
- 2-Octaprenyl-6-methoxyphenol + O2 => 2-Octaprenyl-6-methoxy-1,4-benzoquinone + H2O in the cytosol. 2-octaprenyl-6-methoxyphenol hydroxylase (EC 1.14.13.-), encoded by 1005536.3.3900.peg.
- 2-Octaprenyl-6-methoxyphenol + 2 ATP + 3 H2O + NAD+ => 2-Octaprenyl-6-methoxy-1,4-benzoquinol + 2 ADP + 3 H+ + NADH + 2 phosphate in the cytosol. 2-octaprenyl-6-methoxyphenol hydroxylase (anaerobic) (EC 1.14.13.-), no gene assigned.
- 2-Octaprenyl-6-methoxy-1,4-benzoquinol + S-Adenosyl-L-methionine => 2-Octaprenyl-3-methyl-6-methoxy- 1,4-benzoquinol + S-Adenosyl-L-homocysteine + H+ in the cytosol. 2-Octaprenyl-6-methoxy-benzoquinol methylase (EC 2.1.1.201), no gene assigned.
- 2-Octaprenyl-3-methyl-6-methoxy- 1,4-benzoquinol + 2 ATP + 3 H2O + NAD+ => 2-Octaprenyl-3-methyl-5-hydroxy-6-methoxy-1,4-benzoquinol + 2 ADP + 3 H+ + NADH + 2 phosphate in the cytosol. 2-Octaprenyl-3-methyl-6-methoxy-1,4-benzoquinol hydroxylase (anaerobic) (EC 1.14.13.-), no gene assigned.
- chorismate => 4-hydroxybenzoate + Pyruvate in the cytosol. Chorismate pyruvate lyase (EC 4.1.3.40), encoded by 1005536.3.5246_1.peg.
- 4-hydroxybenzoate + all-trans-Octaprenyl diphosphate => 3-Octaprenyl-4-hydroxybenzoate + Diphosphate in the cytosol. Hydroxybenzoate octaprenyltransferase (EC 2.5.1.39), encoded by 1005536.3.5247_4.peg.
- 3-Octaprenyl-4-hydroxybenzoate + H+ => 2-Octaprenylphenol + CO2 in the cytosol. Octaprenyl-hydroxybenzoate decarboxylase (EC 4.1.1.-), encoded by 1005536.3.5034_6.peg.
- 2-Octaprenylphenol + 2 ATP + 3 H2O + NAD+ => 2-Octaprenyl-6-hydroxyphenol + 2 ADP + 3 H+ + NADH + 2 phosphate in the cytosol. 2-Octaprenylphenol hydroxylase (anaerobic), no gene assigned.
- 2-Oxoglutarate + H+ + Isochorismate <=> 2-Succinyl-6-hydroxy-2,4-cyclohexadiene-1-carboxylate + CO2 + Pyruvate in the cytosol. 2 succinyl 6 hydroxy 2 4 cyclohexadiene 1 carboxylate synthase (EC 4.2.99.20, 2.2.1.9), no gene assigned.
- 2-Succinyl-6-hydroxy-2,4-cyclohexadiene-1-carboxylate => H2O + o-Succinylbenzoate in the cytosol. O-succinylbenzoate-CoA synthase (EC 4.2.1.-), encoded by 1005536.3.3145.peg.
- ATP + CoA + o-Succinylbenzoate => AMP + Diphosphate + O-Succinylbenzoyl-CoA in the cytosol. o-succinylbenzoate-CoA ligase (EC 6.2.1.26), encoded by 1005536.3.3144.peg.
- H+ + O-Succinylbenzoyl-CoA => 1,4-Dihydroxy-2-naphthoyl-CoA + H2O in the cytosol. 1,4-dihydroxy-2-naphthoyl-CoA synthase, encoded by ECEC1734_RS11025.
- 1,4-Dihydroxy-2-naphthoyl-CoA + H2O => CoA + 1,4-Dihydroxy-2-naphthoate + H+ in the cytosol. 1,4-dihydroxy-2-naphthoyl-CoA hydrolase, encoded by 1005536.3.2329.peg.
- O-Succinylbenzoyl-CoA => CoA + 1,4-Dihydroxy-2-naphthoate in the cytosol. naphthoate synthase (EC 4.1.3.36), encoded by 1005536.3.3146.peg.
- chorismate <=> Isochorismate in the cytosol. isochorismate synthase (EC 5.4.99.6), encoded by 1005536.3.1910.peg or 1005536.3.3149.peg.
- 2-Oxoglutarate + H+ + Isochorismate => 2-Succinyl-5-enolpyruvyl-6-hydroxy-3-cyclohexene-1-carboxylate + CO2 in the cytosol. 2-succinyl-5-enolpyruvyl-6-hydroxy-3-cyclohexene-1-carboxylic-acid synthase (EC 2.2.1.9), encoded by 1005536.3.3148.peg.
- 2-Succinyl-5-enolpyruvyl-6-hydroxy-3-cyclohexene-1-carboxylate => 2-Succinyl-6-hydroxy-2,4-cyclohexadiene-1-carboxylate + Pyruvate in the cytosol. 2-succinyl-6-hydroxy-2,4-cyclohexadiene-1-carboxylate synthase (EC 4.2.99.20), encoded by 1005536.3.3147.peg.

Subsystem: Ubiquinone and other terpenoid-quinone biosynthesis